Lipopolysaccharide biosynthesis in Pseudomonas stutzeri DSM 10701
Subsystem of AGORA2 Pseudomonas stutzeri DSM 10701, a genome-scale metabolic model of Pseudomonas stutzeri DSM 10701, version 2.01. It holds 30 reactions and 18 genes.
Reactions are grouped by the subsystem they have in other AGORA2 strains.

1. 3-deoxy-D-manno-octulosonic-acid 8-phosphate synthease, reversible (KDOPSr), EC 2.5.1.55
   D-Arabinose 5-phosphate + H2O + Phosphoenolpyruvate ⇌ 3-Deoxy-D-manno-octulosonate 8-phosphate + phosphate  (cytoplasm)
   Genes: PSJM300_RS13975
   MetaNetX MNXR3176

2. 3-deoxy-manno-octulosonate-8-phosphatase (KDOPP), EC 3.1.3.45
   H2O + 3-Deoxy-D-manno-octulosonate 8-phosphate → 3-Deoxy-D-manno-2-octulosonate + phosphate  (cytoplasm)
   Genes: PSJM300_RS03840
   MetaNetX MNXR3175

3. 3-deoxy-manno-octulosonate cytidylyltransferase (KDOCT2), EC 2.7.7.38
   CTP + 3-Deoxy-D-manno-2-octulosonate → CMP-3-deoxy-D-manno-octulosonate + Diphosphate  (cytoplasm)
   Genes: PSJM300_RS12770
   MetaNetX MNXR69298

4. 3-deoxy-D-manno-octulosonic acid transferase (CDOSKT), EC 2.4.99.13
   CMP-3-deoxy-D-manno-octulosonate + KDO-lipid IV(A) ⇌ CMP + H+ + KDO(2)-lipid IV(A)  (cytoplasm)
   MetaNetX MNXR3620

5. Endotoxin Synthesis (lauroyl transferase) (EDTXS1), EC 2.3.1.-
   Dodecanoyl-ACP (n-C12:0ACP) + KDO(2)-lipid IV(A) → acyl carrier protein + KDO(2)-lipid IV(A) with laurate  (cytoplasm)
   Genes: PSJM300_RS00160 or PSJM300_RS06495
   MetaNetX MNXR37169

6. Endotoxin Synthesis (myristoyl transferase) (EDTXS2), EC 2.3.1.-
   KDO(2)-lipid IV(A) with laurate + Myristoyl-ACP (n-C14:0ACP) → acyl carrier protein + KDO(2)-lipid (A)  (cytoplasm)
   MetaNetX MNXR26675

7. heptosyltransferase I (LPS core synthesis) (HEPT1), EC 2.4.1.-
   ADP-L-glycero-D-manno-heptose + KDO(2)-lipid (A) → ADP + H+ + heptosyl-kdo2-lipidA  (cytoplasm)
   Genes: PSJM300_RS02130
   MetaNetX MNXR2941

8. heptosyltransferase II (LPS core synthesis) (HEPT2), EC 2.4.1.-
   ADP-L-glycero-D-manno-heptose + heptosyl-kdo2-lipidA → ADP + H+ + heptosyl-heptosyl-kdo2-lipidA  (cytoplasm)
   Genes: PSJM300_RS02125
   MetaNetX MNXR2942

9. LPS heptose kinase I (LPS core synthesis) (HEPK1), EC 2.7.1.166
   ATP + heptosyl-heptosyl-kdo2-lipidA → ADP + H+ + phospho-heptosyl-heptosyl-kdo2-lipidA  (cytoplasm)
   Genes: PSJM300_RS02140
   MetaNetX MNXR69227

10. heptosyltransferase III (LPS core synthesis) (HEPT3), EC 2.4.1.-
   ADP-L-glycero-D-manno-heptose + phospho-heptosyl-heptosyl-kdo2-lipidA → ADP + H+ + heptosyl-phospho-heptosyl-heptosyl-kdo2-lipidA  (cytoplasm)
   MetaNetX MNXR83108

11. LPS heptose kinase II (LPS core synthesis) (HEPK2), EC 2.7.1.167
   ATP + heptosyl-phospho-heptosyl-heptosyl-kdo2-lipidA → ADP + H+ + phospho-heptosyl-phospho-heptosyl-heptosyl-kdo2-lipidA  (cytoplasm)
   MetaNetX MNXR69228

12. 3-deoxy-D-manno-octulosonic acid transferase III (LPS core biosynthesis) (MOAT3C), EC 2.4.99.12
   CMP-3-deoxy-D-manno-octulosonate + phospho-heptosyl-phospho-heptosyl-heptosyl-kdo2-lipidA → CMP + H+ + kdo-phospho-heptosyl-phospho-heptosyl-heptosyl-kdo2-lipidA  (cytoplasm)
   MetaNetX MNXR69478

13. rhamnosyltransferase I (LPS core biosynthesis) (RHAT1), EC 2.4.1.-
   dTDP-L-rhamnose + kdo-phospho-heptosyl-phospho-heptosyl-heptosyl-kdo2-lipidA → dTDP + H+ + inner core oligosaccharide lipid A (E coli)  (cytoplasm)
   MetaNetX MNXR94267

14. glucosyltransferase I (LPS core synthesis) (GLCTR1), EC 2.4.1.-
   inner core oligosaccharide lipid A (E coli) + UDPglucose → glucosyl-inner core oligosaccharide lipid A + H+ + UDP  (cytoplasm)
   Genes: PSJM300_RS02135
   MetaNetX MNXR94192

15. galactosyltransferase I (LPS core synthesis) (GALT1), EC 2.4.1.-
   glucosyl-inner core oligosaccharide lipid A + UDPglucose → galactosyl-glucosyl-inner core oligosaccharide lipid A + H+ + UDP  (cytoplasm)
   MetaNetX MNXR69104

16. glucosyltransferase II (LPS core synthesis) (GLCTR2), EC 2.4.1.-
   galactosyl-glucosyl-inner core oligosaccharide lipid A + UDPglucose → glucosyl-galactosyl-glucosyl-inner core oligosaccharide lipid A + H+ + UDP  (cytoplasm)
   MetaNetX MNXR69158

17. glucosyltransferase III (LPS core synthesis) (GLCTR3), EC 2.4.1.-
   glucosyl-galactosyl-glucosyl-inner core oligosaccharide lipid A + UDPglucose → glucosyl-glucosyl-galactosyl-glucosyl-inner core oligosaccharide lipid A + H+ + UDP  (cytoplasm)
   MetaNetX MNXR69159

18. heptosyltransferase IV (LPS core synthesis) (HEPT4), EC 2.4.1.56
   ADP-L-glycero-D-manno-heptose + glucosyl-glucosyl-galactosyl-glucosyl-inner core oligosaccharide lipid A → ADP + core oligosaccharide lipid A + H+  (cytoplasm)
   MetaNetX MNXR83109

19. 3-deoxy-D-manno-octulosonic acid transferase (MOAT), EC 2.4.99.12
   CMP-3-deoxy-D-manno-octulosonate + 2,3,23-Tetrakis(beta-hydroxymyristoyl)-D-glucosaminyl-1,6-beta-D-glucosamine 1,4-bisphosphate → CMP + H+ + KDO-lipid IV(A)  (cytoplasm)
   MetaNetX MNXR3619

20. sedoheptulose 7-phosphate isomerase (reversible) (S7PIr), EC 5.3.1.-
   Sedoheptulose 7-phosphate ⇌ D-Glycero-D-manno-heptose 7-phosphate  (cytoplasm)
   MetaNetX MNXR19002

21. D-glycero-D-manno-heptose 7-phosphate kinase (GMHEPK), EC 2.7.1.167, 2.7.7.70
   ATP + D-Glycero-D-manno-heptose 7-phosphate → ADP + D-Glycero-D-manno-heptose 1,7-bisphosphate + H+  (cytoplasm)
   MetaNetX MNXR58824

22. D-glycero-D-manno-heptose 1,7-bisphosphate phosphatase (GMHEPPA), EC 3.1.3.82, 3.1.3.83
   D-Glycero-D-manno-heptose 1,7-bisphosphate + H2O → D-Glycero-D-manno-heptose 1-phosphate + phosphate  (cytoplasm)
   MetaNetX MNXR2786

23. D-glycero-D-manno-hepose 1-phosphate adenyltransferase (GMHEPAT), EC 2.7.1.167, 2.7.7.70
   ATP + D-Glycero-D-manno-heptose 1-phosphate + H+ → ADP-D-glycero-D-manno-heptose + Diphosphate  (cytoplasm)
   MetaNetX MNXR74523

24. ADP-D-glycero-D-manno-heptose epimerase (AGMHE), EC 5.1.3.20
   ADP-D-glycero-D-manno-heptose → ADP-L-glycero-D-manno-heptose  (cytoplasm)
   MetaNetX MNXR74422

25. dTDP-4-dehydrorhamnose reductase, reversible (TDPDRRr), EC 1.1.1.133
   dTDP-4-dehydro-6-deoxy-L-mannose(2-) + H+ + NADPH ⇌ dTDP-L-rhamnose + NADP+  (cytoplasm)
   Genes: PSJM300_RS19625 or PSJM300_RS04190 or PSJM300_RS00545 or PSJM300_RS16875
   MetaNetX MNXR69950

26. UDP-3-O-acetylglucosamine deacetylase (UHGADA), EC 3.5.1.108
   H2O + UDP-3-O-(3-hydroxytetradecanoyl)-N-acetylglucosamine → Acetate + UDP-3-O-(3-hydroxytetradecanoyl)-D-glucosamine  (cytoplasm)
   Genes: PSJM300_RS04170
   MetaNetX MNXR56025

27. UDP-3-O-(3-hydroxymyristoyl)glucosamine acyltransferase (U23GAAT), EC 2.3.1.191
   (R)-3-Hydroxytetradecanoyl-[acyl-carrier protein] + UDP-3-O-(3-hydroxytetradecanoyl)-D-glucosamine → acyl carrier protein + H+ + UDP-2,3-bis(3-hydroxytetradecanoyl)glucosamine  (cytoplasm)
   Genes: PSJM300_RS14020
   MetaNetX MNXR38093

28. Lipid A disaccaride synthase (LPADSS), EC 2.4.1.182
   2,3-Bis(3-hydroxytetradecanoyl)-beta-D-glucosaminyl 1-phosphate + UDP-2,3-bis(3-hydroxytetradecanoyl)glucosamine → H+ + Lipid A Disaccharide + UDP  (cytoplasm)
   Genes: PSJM300_RS14005
   MetaNetX MNXR55674

29. Tetraacyldisaccharide 4kinase (TDSK), EC 2.7.1.130
   ATP + Lipid A Disaccharide → ADP + H+ + 2,3,23-Tetrakis(beta-hydroxymyristoyl)-D-glucosaminyl-1,6-beta-D-glucosamine 1,4-bisphosphate  (cytoplasm)
   Genes: PSJM300_RS12760
   MetaNetX MNXR5010

30. UDP-sugar hydrolase (USHD), EC 3.6.1.45
   H2O + UDP-2,3-bis(3-hydroxytetradecanoyl)glucosamine → 2 H+ + 2,3-Bis(3-hydroxytetradecanoyl)-beta-D-glucosaminyl 1-phosphate + UMP  (cytoplasm)
   Genes: PSJM300_RS11015
   MetaNetX MNXR5314

Genes: PSJM300_RS00160, PSJM300_RS06495, PSJM300_RS02135, PSJM300_RS02140, PSJM300_RS02130, PSJM300_RS02125, PSJM300_RS12770, PSJM300_RS03840, PSJM300_RS13975, PSJM300_RS14005, PSJM300_RS19625, PSJM300_RS04190, PSJM300_RS00545, PSJM300_RS16875, PSJM300_RS12760, PSJM300_RS14020, PSJM300_RS04170, PSJM300_RS11015